Glutathione metabolism in Aerococcus viridans ATCC 11563
Subsystem of AGORA 1.03 Aerococcus viridans ATCC 11563, a genome-scale metabolic model of Aerococcus viridans ATCC 11563. It holds 4 reactions and 5 genes.

1. Alanyl Aminopeptidase (Cys-Gly), EC 3.4.11.1, 3.4.11.2, 3.4.11.23
   L-cysteinylglycine + Water → L-cysteine + Glycine  (cytosol)
   Genes: g.2789.peg.120 or (g.2789.peg.1705 or g.2789.peg.758)

2. Gamma-Glutamylcysteine Synthetase, EC 6.3.2.2
   ATP + L-cysteine + L-glutamate(1-) → ADP + gamma-L-Glutamyl-L-cysteine + proton + hydrogenphosphate  (cytosol)
   Genes: g.2789.peg.1163

3. Glutathione Synthetase, EC 6.3.2.3
   ATP + gamma-L-Glutamyl-L-cysteine + Glycine → ADP + Reduced glutathione + proton + hydrogenphosphate  (cytosol)
   Genes: g.2789.peg.1163

4. glutathione disulfide reductase
   2 Reduced glutathione + Nicotinamide adenine dinucleotide phosphate ⇌ Oxidized glutathione + proton + Nicotinamide adenine dinucleotide phosphate - reduced  (cytosol)
   Genes: g.2789.peg.1101